Lactobacillus crispatus strain UMNLC16 (Tjmoutinho/Lactobacillus): Vitamin B6 metabolism
Organism: Lactobacillus crispatus
6 reactions and 4 genes.
The model file names no subsystems; reactions are grouped by the subsystem or pathway that their identifiers have in BiGG, VMH, KEGG or MetaCyc, so a group may be only a fragment of its pathway.

1. D-erythrose 4-phosphate:NAD+ oxidoreductase, EC 1.2.1.72
   H2O + NAD + D-Erythrose4-phosphate => NADH + 2 H+ + 4-Phosphoerythronate  (cytosol)
   Genes: 47770__SBML_DOTQSBML_DOT__peg_._1253

2. ATP:pyridoxal 5'-phosphotransferase, EC 2.7.1.35
   ATP + Pyridoxal <=> ADP + Pyridoxal phosphate + H+  (cytosol)
   Genes: 47770__SBML_DOTQSBML_DOT__peg_._1820 or 47770__SBML_DOTQSBML_DOT__peg_._1615

3. O-Phospho-4-hydroxy-L-threonine phospho-lyase (adding water), EC 4.2.3.1
   H2O + 4-(Phosphonooxy)-threonine => Phosphate + 4-Hydroxy-L-threonine  (cytosol)
   Genes: 47770__SBML_DOTQSBML_DOT__peg_._1617

4. ATP:pyridoxine 5'-phosphotransferase, EC 2.7.1.-, 2.7.1.35
   ATP + Pyridoxol <=> ADP + H+ + Pyridoxine phosphate  (cytosol)
   Genes: 47770__SBML_DOTQSBML_DOT__peg_._1820 or 47770__SBML_DOTQSBML_DOT__peg_._1615

5. ATP:pyridoxal 5'-phosphotransferase, EC 2.7.1.35
   ATP + PM <=> ADP + H+ + Pyridoxamine phosphate  (cytosol)
   Genes: 47770__SBML_DOTQSBML_DOT__peg_._1820 or 47770__SBML_DOTQSBML_DOT__peg_._1615

6. Pyridoxal 5-phosphate synthase
   L-Glutamine + Glyceraldehyde3-phosphate + D-Ribulose5-phosphate => 3 H2O + Phosphate + Pyridoxal phosphate + L-Glutamate + H+  (cytosol)

Genes: 47770__SBML_DOTQSBML_DOT__peg_._1253, 47770__SBML_DOTQSBML_DOT__peg_._1820, 47770__SBML_DOTQSBML_DOT__peg_._1615, 47770__SBML_DOTQSBML_DOT__peg_._1617